# Cardiolipin Biosynthesis CL(18:1(9Z)/14:0/20:4(5Z,8Z,11Z,14Z)/22:5(7Z,10Z,13Z,16Z,19Z)) (SMP0213981)

Organism: Homo sapiens
Category: Metabolite Pathway / Metabolic

## Summary
Cardiolipin (CL) is an important component of the inner mitochondrial membrane where it constitutes about 20% of the total lipid composition. It is essential for the optimal function of numerous enzymes that are involved in mitochondrial energy metabolism (Wikipedia). Cardiolipin biosynthesis occurs mainly in the mitochondria, but there also exists an alternative synthesis route for CDP-diacylglycerol that takes place in the endoplasmic reticulum. This second route may supplement this pathway. All membrane-localized enzymes are coloured dark green in the image. First, dihydroxyacetone phosphate (or glycerone phosphate) from glycolysis is used by the cytosolic enzyme glycerol-3-phosphate dehydrogenase [NAD(+)] to synthesize sn-glycerol 3-phosphate. Second, the mitochondrial outer membrane enzyme glycerol-3-phosphate acyltransferase esterifies an acyl-group to the sn-1 position of sn-glycerol 3-phosphate to form 1-acyl-sn-glycerol 3-phosphate (lysophosphatidic acid or LPA). Third, the enzyme 1-acyl-sn-glycerol-3-phosphate acyltransferase converts LPA into phosphatidic acid (PA or 1,2-diacyl-sn-glycerol 3-phosphate) by esterifying an acyl-group to the sn-2 position of the glycerol backbone. PA is then transferred to the inner mitochondrial membrane to continue cardiolipin synthesis. Fourth, magnesium-dependent phosphatidate cytidylyltransferase catalyzes the conversion of PA into CDP-diacylglycerol. Fifth, CDP-diacylglycerol--glycerol-3-phosphate 3-phosphatidyltransferase synthesizes phosphatidylglycerophosphate (PGP). Sixth, phosphatidylglycerophosphatase and protein-tyrosine phosphatase dephosphorylates PGP to form phosphatidylglycerol (PG). Last, cardiolipin synthase catalyzes the synthesis of cardiolipin by transferring a phosphatidyl group from a second CDP-diacylglycerol to PG. It requires a divalent metal cation cofactor.

## Reactions among these elements
1. Dihydroxyacetone phosphate + NADH => Glycerol 3-phosphate + NAD; catalyst: Glycerol-3-phosphate dehydrogenase [NAD(+)], cytoplasmic (GPD1)
2. Oleoyl-CoA + Glycerol 3-phosphate => Coenzyme A + LysoPA(18:1(9Z)/0:0); catalyst: Glycerol-3-phosphate acyltransferase (GPAM), glycerol-3-phosphate acyltransferase

## Proteins
Glycerol-3-phosphate dehydrogenase [NAD(+)], cytoplasmic (GPD1, P21695); 1-Acyl-sn-glycerol-3-phosphate acyltransferase epsilon (AGPAT5, Q9NUQ2); Phosphatidate cytidylyltransferase 2 (CDS2, O95674); CDP-diacylglycerol--glycerol-3-phosphate 3-phosphatidyltransferase, mitochondrial (PGS1, Q32NB8); Phosphatidylglycerophosphatase and protein-tyrosine phosphatase 1 (PTPMT1, Q8WUK0); Cardiolipin synthase (CRLS1, Q9UJA2); Glycerol-3-phosphate acyltransferase

## Genes in the diagram
GPAM

## Metabolites
CDP-DG(18:1(9Z)/14:0); CDP-DG(20:4(5Z,8Z,11Z,14Z)/22:5(7Z,10Z,13Z,16Z,19Z)); Coenzyme A; Cytidine monophosphate; Cytidine triphosphate; Dihydroxyacetone phosphate; Glycerol 3-phosphate; Hydrogen Ion; LysoPA(18:1(9Z)/0:0); NAD; NADH; Oleoyl-CoA; PA(18:1(9Z)/14:0); PG(16:0/16:0); PGP(18:1(9Z)/14:0); Phosphate; Pyrophosphate; Tetradecanoyl-CoA ; Water

## References
PMID 16678169, PMID 21173190, PMID 22409430, PMID 16460752, PMID 24549054, PMID 7772607, PMID 14702039, PMID 17974005